One subsystem of EMBL GEMs Clostridium formicaceticum ATCC 27076, a genome-scale metabolic model of Clostridium formicaceticum ATCC 27076: 3 reactions and 1 gene.
The model file names no subsystems; reactions are grouped by the subsystem or pathway that their identifiers have in BiGG, VMH, KEGG or MetaCyc, so a group may be only a fragment of its pathway.

1. Cyanate transport via proton symport
   Cyanate [extracellular space] + H+ [extracellular space] => Cyanate [cytosol] + H+ [cytosol]

2. D-galactarte transport via proton symport, reversible
   D-Galactarate [extracellular space] + H+ [extracellular space] <=> D-Galactarate [cytosol] + H+ [cytosol]

3. D-glucarate transport via proton symport, reversible
   D-Glucarate [extracellular space] + H+ [extracellular space] <=> D-Glucarate [cytosol] + H+ [cytosol]
   Genes: WP_070968072.1

Subsystem: Putative Transporters